A KEGG organism pathway
Organism: Nakamurella sp. PAMC28650 (Prokaryotes > Bacteria > Actinomycetota > Nakamurella)
Projected from a reference pathway through KEGG orthologs, so not all of it need apply to this organism.

Reactions
* Nitrite => Ammonia. Ammonia + 3 NAD+ + 2 H2O <=> Nitrite + 3 NADH + 3 H+ (R00787, EC 1.7.1.15, 1.7.1.4). Catalysed by nitrite reductase (NADH) large subunit: nirB (H7F38_02430); nitrite reductase (NADH) small subunit: nirD (H7F38_02425); nitrite reductase [NAD(P)H] small subunit: H7F38_17670; nitrite reductase [NAD(P)H] large subunit: H7F38_17675.

The pathway described above: Nitrogen cycle - Nakamurella sp. PAMC28650
KEGG pathway naka01310
Class: Pathway map

This map is essentially the same as map00910 Nitrogen metabolism, but an emphasis here is how chemical compounds are transformed as a biogeochemical cycle and how different microorganisms are involved in specific transformation processes represented by KEGG module M numbers. They include: nitrogen fixation of converting atmospheric nitrogen to ammonia by diazotrophs, such as Rhizobium and Klebsiella, nitrification or oxidation of ammonia to nitrite and nitrate by denitrifying bacteria, such as Nitrosospira, denitrification or reduction of nitrate ultimately to molecular nitrogen by denitrifying bacteria, such as Pseudomonas, dissimilatory nitrate reduction from nitrate to ammonia by many bacteria including Enterobacteria, and annamox or anaerobic ammonium oxidation for conversion of nitrite and ammonium ion directly to molecular nitrogen by certain Planctomycetota. In the nitrogen cycle, eukaryotes are involved only in the energy-consuming assimilatory nitrate reduction. More details of organism groups responsible for each transformation step can be viewed from Taxonomy mapping.

Modules complete in this genome
* Assimilatory nitrate reduction, nitrate => ammonia (M00531)
